One subsystem of SRR9206189.asm1 (Gibbons-Lab/2021_microbiome_course_data), a genome-scale metabolic model of an organism or community that the file does not name: 9 reactions and 4 genes.
The model file names no subsystems; reactions are grouped by the subsystem or pathway that their identifiers have in BiGG, VMH, KEGG or MetaCyc, so a group may be only a fragment of its pathway.

1. L-aminoadipate-semialdehyde dehydrogenase (NADH), EC 1.2.1.31
   L 2 Aminoadipate 6 semialdehyde + H2O + NAD+ => L 2 Aminoadipate + 2 H+ + NADH  (cytosol)

2. 2 aminoadipate transaminase, EC 2.6.1.39
   2 Oxoadipate + L-Glutamate <=> L 2 Aminoadipate + 2-Oxoglutarate  (cytosol)
   Genes: k141_109_32

3. 5-aminopentanoate:2-oxoglutarate aminotransferase, EC 2.6.1.48
   5-Aminopentanoate + 2-Oxoglutarate <=> L-Glutamate + 5-Oxopentanoate  (cytosol)
   Genes: k141_5_80

4. Glutarate-semialdehyde:NAD+ oxidoreductase, EC 1.2.1.20
   H2O + NAD+ + 5-Oxopentanoate <=> Glutarate + 2 H+ + NADH  (cytosol)

5. Glutaryl-CoA synthetase, EC 6.2.1.6
   ATP + CoA + Glutarate => ADP + Glutaryl-CoA mitochondria + Phosphate  (cytosol)
   Genes: k141_51_290

6. Glutaryl CoAdihydrolipoamide S succinyltransferase, EC 2.3.1.61
   S-Glutaryldihydrolipoamide + CoA <=> Dihydrolipoamide + Glutaryl-CoA mitochondria  (cytosol)
   Genes: k141_32_29

7. Cadaverine aminotranferase
   1,5-Diaminopentane + 2-Oxoglutarate => L-Glutamate + H2O + H+ + Piperideine  (cytosol)

8. Piperideine dehydrogenase, EC 1.5.1
   2 H2O + NAD+ + Piperideine => 5-Aminopentanoate + H+ + NADH  (cytosol)

9. 2 Oxoadipatelipoamde 2 oxidoreductase decarboxylating and acceptor succinylating, EC 1.2.4.2
   2 Oxoadipate + H+ + Lipoamide => S-Glutaryldihydrolipoamide + CO2  (cytosol)
   Genes: k141_32_29

Genes: k141_109_32, k141_5_80, k141_51_290, k141_32_29

Subsystem: Lysine metabolism